AGORA2 Escherichia coli p0305293 14: Histidine metabolism
Organism: Escherichia coli p0305293 14
12 reactions and 9 genes.

reaction | equation | compartment | EC | gene rule | PMID
ATP phosphoribosyltransferase | ATP + 5-Phospho-alpha-D-ribose 1-diphosphate → Diphosphate + 1-(5-Phosphoribosyl)-ATP | cytosol | 2.4.2.17 | 1125646.3.2547_1.peg | -
phosphoribosyl-ATP pyrophosphatase | H2O + 1-(5-Phosphoribosyl)-ATP → H+ + Diphosphate + 1-(5-Phosphoribosyl)-AMP | cytosol | 3.6.1.31 | 1125646.3.2554_5_4.peg | -
phosphoribosyl-AMP cyclohydrolase | H2O + 1-(5-Phosphoribosyl)-AMP → 1-(5-Phosphoribosyl)-5-[(5-phosphoribosylamino)methylideneamino]imidazole-4-carboxamide | cytosol | 3.5.4.19 | 1125646.3.2554_5_4.peg | -
1-(5-phosphoribosyl)-5-[(5-phosphoribosylamino)methylideneamino)imidazole-4-carboxamide isomerase | 1-(5-Phosphoribosyl)-5-[(5-phosphoribosylamino)methylideneamino]imidazole-4-carboxamide ⇌ 5-[(5-phospho-1-deoxyribulos-1-ylamino)methylideneamino]-1-(5-phosphoribosyl)imidazole-4-carboxamide | cytosol | 5.3.1.16 | 1125646.3.2552_6.peg | -
Imidazole-glycerol-3-phosphate synthase | L-glutamine + 5-[(5-phospho-1-deoxyribulos-1-ylamino)methylideneamino]-1-(5-phosphoribosyl)imidazole-4-carboxamide → 5-Amino-1-(5-Phospho-D-ribosyl)imidazole-4-carboxamide + D-erythro-1-(Imidazol-4-yl)glycerol 3-phosphate + L-glutamate + H+ | cytosol | 2.4.2.- | 1125646.3.2551_7.peg | -
imidazoleglycerol-phosphate dehydratase | D-erythro-1-(Imidazol-4-yl)glycerol 3-phosphate → H2O + 3-(Imidazol-4-yl)-2-oxopropyl phosphate | cytosol | 4.2.1.19 | 1125646.3.2550_11_8.peg | -
Histidinol-phosphate aminotransferase (EC 2.6.1.9) | 2-Oxoglutarate + L-Histidinol phosphate ⇌ L-glutamate + 3-(Imidazol-4-yl)-2-oxopropyl phosphate | cytosol | 2.6.1.9 | 1125646.3.2549_9.peg | -
histidinol-phosphatase | H2O + L-Histidinol phosphate → L-Histidinol + phosphate | cytosol | 3.1.3.15 | 1125646.3.2550_11_8.peg | -
histidinol dehydrogenase | H2O + L-Histidinol + 2 NAD+ → 3 H+ + L-histidine + 2 NADH | cytosol | 1.1.1.23 | 1125646.3.2548_15.peg | -
L-histidinol:NAD+ oxidoreductase | L-Histidinol + NAD+ ⇌ H+ + L-Histidinal + NADH | cytosol | - | ECP030529314_RS13080 | -
L-histidinal:NAD+ oxidoreductase | H2O + L-Histidinal + NAD+ → 2 H+ + L-histidine + NADH | cytosol | - | ECP030529314_RS13080 | -
iad[c] amidohydrolase | H2O + Indole-3-acetamide → indole-3-acetate + Ammonium | cytosol | 3.5.1.4 | ECP030529314_RS03200 | -